RNA degradation - Chlamydia trachomatis RC-J/971
KEGG pathway cttj03018
Organism: Chlamydia trachomatis RC-J/971 (Prokaryotes > Bacteria > Chlamydiota > Chlamydia)
Projected from a reference pathway through KEGG orthologs, so not all of it need apply to this organism.
Class: Genetic Information Processing > Folding, sorting and degradation

Genes
  eno (CTRC971_03095): enolase [K01689; EC 4.2.1.11]
  CTRC971_04500: polynucleotide phosphorylase/polyadenylase [K00962; EC 2.7.7.8]
  CTRC971_02060: exoribonuclease II [K12573; EC 3.1.13.1]
  rho (CTRC971_02590): transcription termination factor Rho [K03628]
  CTRC971_01055: diphosphate--fructose-6-phosphate 1-phosphotransferase [K00850; EC 2.7.1.11]
  dnaK (CTRC971_02055): molecular chaperone DnaK [K04043]
  groEL (CTRC971_00575): chaperonin GroEL [K04077; EC 5.6.1.7]
  CTRC971_03725: polyA polymerase [K00970; EC 2.7.7.19]
  CTRC971_02130: polyA polymerase [K00970; EC 2.7.7.19]
